KBase model GCF_000021045.1: Ascorbate and aldarate metabolism
Organism: Azotobacter vinelandii DJ
3 reactions and 3 genes.
The model file names no subsystems; reactions are grouped by the subsystem or pathway that their identifiers have in BiGG, VMH, KEGG or MetaCyc, so a group may be only a fragment of its pathway.

- D-Mucic acid → H2O + 5-Dehydro-4-deoxy-D-glucarate in the cytosol. galactarate hydro-lyase (5-dehydro-4-deoxy-D-glucarate-forming) (EC 4.2.1.42), encoded by AVIN_RS02460.
- H+ + 5-Dehydro-4-deoxy-D-glucarate → H2O + CO2 + 2,5-Dioxopentanoate in the cytosol. 5-Dehydro-4-deoxy-D-glucarate hydro-lyase (decarboxylating) (EC 4.2.1.41), encoded by AVIN_RS02450.
- L-Arabinonate → H2O + 2-Dehydro-3-deoxy-L-pentonate in the cytosol. L-Arabinonate hydro-lyase (EC 4.2.1.25), encoded by AVIN_RS22520.